Path2Models BMID000000142703: Porphyrin and chlorophyll metabolism
Organism: Psychroflexus torquis (strain ATCC 700755 / ACAM 623)
14 reactions and 15 genes.
The model assigns no subsystems; reactions are grouped by the KEGG pathway of their KEGG reaction, so a group may be only a fragment of its pathway. Arrows are two-way because the pipeline did not curate directions.

- H2O + heme b + Farnesyl diphosphate ⇌ diphosphate(3-) + ferroheme o in the intracellular. protoheme IX farnesyltransferase (EC 2.5.1.-), encoded by P700755_002183. KEGG R07411.
- ferroheme o ⇌ heme a in the intracellular. R07412, encoded by P700755_000642. KEGG R07412.
- ATP + L-glutamate + tRNA(Glu) ⇌ diphosphate(3-) + AMP + L-glutamyl-tRNA(Glu) in the intracellular. L-glutamate:tRNA(Glu) ligase (AMP-forming) (EC 6.1.1.17, 6.1.1.24), encoded by P700755_001912. KEGG R05578.
- H(+) + NADPH + L-glutamyl-tRNA(Glu) ⇌ (S)-4-amino-5-oxopentanoic acid zwitterion + NADP(+) + tRNA(Glu) in the intracellular. L-glutamate-semialdehyde: NADP+ oxidoreductase(L-glutamyl-tRNA(Glu)-forming) (EC 1.2.1.70), encoded by P700755_001356. KEGG R04109.
- 5-aminolevulinate ⇌ (S)-4-amino-5-oxopentanoic acid zwitterion in the intracellular. (S)-4-Amino-5-oxopentanoate 4,5-aminomutase (EC 5.4.3.8), encoded by P700755_000468. KEGG R02272.
- 2 H(+) + heme b ⇌ Fe(2+) + Protoporphyrin in the intracellular. protoheme ferro-lyase (protoporphyrin-forming) (EC 4.99.1.1), encoded by P700755_002099. KEGG R00310.
- H2O + ATP + Mg(2+) + Protoporphyrin ⇌ 3 H(+) + ADP + phosphate + Mg-protoporphyrin in the intracellular. Magnesium-protoporphyrin IX chelatase (EC 6.6.1.1), encoded by P700755_002505. KEGG R03877.
- 4 H(+) + uroporphyrinogen III(8-) ⇌ 4 CO(2) + coproporphyrinogen III(4-) in the intracellular. Uroporphyrinogen-III carboxy-lyase (EC 4.1.1.37), encoded by P700755_002105. KEGG R03197.
- 2 CO(2) + 2 5'-deoxyadenosine + protoporphyrinogen(2-) + 2 L-methionine zwitterion ⇌ 2 S-adenosyl-L-methionine + coproporphyrinogen III(4-) in the intracellular. coproporphyrinogen-III:S-adenosyl-L-methionine oxidoreductase(decarboxylating) (EC 1.3.99.22), encoded by P700755_000866 or P700755_002757 or P700755_001983. KEGG R06895.
- 2 H(+) + dioxygen + coproporphyrinogen III(4-) ⇌ 2 CO(2) + 2 H2O + protoporphyrinogen(2-) in the intracellular. Coproporphyrinogen:oxygen oxidoreductase(decarboxylating) (EC 1.3.3.3), encoded by P700755_001983 or P700755_000866 or P700755_002757. KEGG R03220.
- 4 H(+) + uroporphyrinogen I ⇌ 4 CO(2) + coproporphyrinogen I in the intracellular. Uroporphyrinogen I carboxy-lyase (EC 4.1.1.37), encoded by P700755_002105. KEGG R04972.
- H2O + uroporphyrinogen III(8-) ⇌ preuroporphyrinogen(8-) in the intracellular. Hydroxymethylbilane hydro-lyase(cyclizing) (EC 4.2.1.75), encoded by P700755_001044 or P700755_001354. KEGG R03165.
- H2O + 4 porphobilinogen(1-) ⇌ 4 NH4(+) + preuroporphyrinogen(8-) in the intracellular. porphobilinogen:(4-[2-carboxyethyl]-3-[carboxymethyl]pyrrol-2-yl)methyltransferase (hydrolysing) (EC 2.5.1.61, 4.2.1.24, 4.3.1.8), encoded by P700755_001355. KEGG R00084.
- H(+) + 2 H2O + porphobilinogen(1-) ⇌ 2 5-aminolevulinate in the intracellular. 5-aminolevulinate hydro-lyase (adding 5-aminolevulinate and cyclizing; porphobilinogen-forming) (EC 4.2.1.24), encoded by P700755_002104. KEGG R00036.